One subsystem of Nitrosomonas_europaea_ATCC_19718_SEED_model (chaplenf/microBiome-v2.1), a genome-scale metabolic model of Nitrosomonas europaea ATCC 19718: 7 reactions and 5 genes.
The model file names no subsystems; reactions are grouped by the subsystem or pathway that their identifiers have in BiGG, VMH, KEGG or MetaCyc, so a group may be only a fragment of its pathway.

1. UDP-N-acetylmuramoyl-L-alanyl-D-glutamyl-L-lysine:alanyl-D-alanine, EC 6.3.2.10
   ATP + Ala-Ala + UDP-N-acetylmuramoyl-L-alanyl-gamma-D-glutamyl-L-lysine -> ADP + Phosphate + H+ + UDPMurAc(oyl-L-Ala-D-gamma-Glu-L-Lys-D-Ala-D-Ala)  (cytosol)
   Genes: peg.959

2. UDPMurAc(oyl-L-Ala-D-gamma-Glu-L-Lys-D-Ala-D-Ala):undecaprenyl-, EC 2.7.8.13
   Undecaprenylphosphate + UDPMurAc(oyl-L-Ala-D-gamma-Glu-L-Lys-D-Ala-D-Ala) <-> UMP + MurAc(oyl-L-Ala-D-gamma-Glu-L-Lys-D-Ala-D-Ala)-diphospho- undecaprenol  (cytosol)
   Genes: peg.960

3. UDPMurAc(oyl-L-Ala-D-gamma-Glu-L-Lys-D-Ala-D-Ala):undecaprenyl-, EC 2.7.8.13
   Undecaprenylphosphate + UDP-N-acetylmuramoyl-L-alanyl-D-glutamyl-6-carboxy-L-lysyl-D-alanyl- D-alanine <-> UMP + Undecaprenyl-diphospho-N-acetylmuramoyl-L-alanyl-D-glutamyl-meso-2-6-diaminopimeloyl-D-alanyl-D-alanine  (cytosol)
   Genes: peg.960

4. UDP-N-acetylglucosamine-N-acetylmuramyl-(pentapeptide)pyrophosphoryl-undecaprenol N-acetylglucosamine transferase, EC 2.4.1.227
   UDP-N-acetylglucosamine + Undecaprenyl-diphospho-N-acetylmuramoyl-L-alanyl-D-glutamyl-meso-2-6-diaminopimeloyl-D-alanyl-D-alanine <-> UDP + Undecaprenyl-diphospho-N-acetylmuramoyl--N-acetylglucosamine-L-ala-D-glu-meso-2-6-diaminopimeloyl-D-ala-D-ala  (cytosol)
   Genes: peg.963

5. UDP-N-acetylglucosamine-N-acetylmuramyl-(pentapeptide)pyrophosphoryl-undecaprenol N-acetylglucosamine transferase, EC 2.4.1.227
   UDP-N-acetylglucosamine + MurAc(oyl-L-Ala-D-gamma-Glu-L-Lys-D-Ala-D-Ala)-diphospho- undecaprenol <-> UDP + Undecaprenyl-diphospho-N-acetylmuramoyl-(N-acetylglucosamine)-L-alanyl-gamma-D-glutamyl-L-lysyl-D-alanyl-D-alanine  (cytosol)
   Genes: peg.963

6. Undecaprenyl-diphospho-N-acetylmuramoyl-(N-acetylglucosamine)-, EC 6.3.1.2
   ATP + NH3 + Undecaprenyl-diphospho-N-acetylmuramoyl-(N-acetylglucosamine)-L-alanyl-gamma-D-glutamyl-L-lysyl-D-alanyl-D-alanine -> ADP + Phosphate + H+ + Undecaprenyl-diphospho-N-acetylmuramoyl-(N-acetylglucosamine)-L-alanyl-D-isoglutaminyl-L-lysyl-D-alanyl-D-alanine  (cytosol)
   Genes: peg.488

7. Undecaprenyl-diphosphate phosphohydrolase, EC 3.6.1.27
   H2O + Bactoprenyl diphosphate -> Phosphate + H+ + Undecaprenylphosphate  (cytosol)
   Genes: peg.39

Genes: peg.959, peg.960, peg.963, peg.488, peg.39

Subsystem: Peptidoglycan biosynthesis